MEint2729_SEED_model (celawson87/reverseEcology): Fatty acid biosynthesis
Organism: an organism or community that the file does not name
23 reactions and 12 genes.
The model file names no subsystems; reactions are grouped by the subsystem or pathway that their identifiers have in BiGG, VMH, KEGG or MetaCyc, so a group may be only a fragment of its pathway.

- H+ + NADH + (2E)-Hexadecenoyl-[acp] → hexadecanoyl-acp + NAD in the cytosol_0. Hexadecanoyl-[acyl-carrier protein]:malonyl-CoA (EC 1.3.1.9), encoded by kb|g.261676.CDS.1162.
- (R)-3-Hydroxyoctanoyl-[acyl-carrier protein] + NADP ⇌ H+ + 3-oxooctanoyl-acp + NADPH in the cytosol_0. (3R)-3-Hydroxyoctanoyl-[acyl-carrier-protein]:NADP+ oxidoreductase (EC 2.3.1.86), encoded by kb|g.261676.CDS.864 or kb|g.261676.CDS.1269 or kb|g.261676.CDS.704 or kb|g.261676.CDS.633 or kb|g.261676.CDS.1134 or kb|g.261676.CDS.1484 or kb|g.261676.CDS.1147 or kb|g.261676.CDS.1224 or kb|g.261676.CDS.1250.
- HMA + NADP ⇌ H+ + 3-oxotetradecanoyl-acp + NADPH in the cytosol_0. (3R)-3-Hydroxytetradecanoyl-[acyl-carrier-protein]:NADP+ (EC 2.3.1.86), encoded by kb|g.261676.CDS.864 or kb|g.261676.CDS.1269 or kb|g.261676.CDS.704 or kb|g.261676.CDS.633 or kb|g.261676.CDS.1134 or kb|g.261676.CDS.1484 or kb|g.261676.CDS.1147 or kb|g.261676.CDS.1224 or kb|g.261676.CDS.1250.
- H+ + (2E)-Dodecenoyl-[acp] + NADH → Dodecanoyl-ACP + NAD in the cytosol_0. Dodecanoyl-[acyl-carrier protein]:malonyl-CoA (EC 1.3.1.9), encoded by kb|g.261676.CDS.1162.
- H+ + Malonyl-acyl-carrierprotein- + Dodecanoyl-ACP → ACP + CO2 + 3-oxotetradecanoyl-acp in the cytosol_0. dodecanoyl-[acyl-carrier-protein]:malonyl-[acyl-carrier-protein] (EC 2.3.1.86), encoded by unknown gene and kb|g.261676.CDS.1343.
- ACP + Acetyl-CoA ⇌ CoA + Acetyl-ACP in the cytosol_0. acetyl-CoA:[acyl-carrier-protein] S-acetyltransferase (EC 2.3.1.86), encoded by unknown gene and kb|g.261676.CDS.1343.
- H+ + Malonyl-acyl-carrierprotein- + Acetyl-ACP → ACP + CO2 + Acetoacetyl-ACP in the cytosol_0. Acyl-[acyl-carrier-protein]:malonyl-[acyl-carrier-protein] (EC 2.3.1.86), encoded by unknown gene and kb|g.261676.CDS.1343.
- NADP + (R)-3-Hydroxybutanoyl-[acyl-carrier protein] ⇌ H+ + Acetoacetyl-ACP + NADPH in the cytosol_0. (3R)-3-Hydroxybutanoyl-[acyl-carrier protein]:NADP+ oxidoreductase (EC 2.3.1.86), encoded by kb|g.261676.CDS.864 or kb|g.261676.CDS.1269 or kb|g.261676.CDS.704 or kb|g.261676.CDS.633 or kb|g.261676.CDS.1134 or kb|g.261676.CDS.1484 or kb|g.261676.CDS.1147 or kb|g.261676.CDS.1224 or kb|g.261676.CDS.1250.
- H+ + NADH + But-2-enoyl-[acyl-carrier protein] → Butyryl-ACP + NAD in the cytosol_0. Butyryl-[acyl-carrier protein]:malonyl-CoA (EC 1.3.1.9), encoded by kb|g.261676.CDS.1162.
- Butyryl-ACP + H+ + Malonyl-acyl-carrierprotein- → ACP + CO2 + 3-Oxohexanoyl-[acp] in the cytosol_0. butyryl-[acyl-carrier protein]:malonyl-[acyl-carrier-protein] (EC 2.3.1.86), encoded by unknown gene and kb|g.261676.CDS.1343.
- NADP + D-3-Hydroxyhexanoyl-[acp] ⇌ H+ + 3-Oxohexanoyl-[acp] + NADPH in the cytosol_0. (3R)-3-Hydroxyhexanoyl-[acyl-carrier-protein]:NADP+ oxidoreductase (EC 2.3.1.86), encoded by kb|g.261676.CDS.864 or kb|g.261676.CDS.1269 or kb|g.261676.CDS.704 or kb|g.261676.CDS.633 or kb|g.261676.CDS.1134 or kb|g.261676.CDS.1484 or kb|g.261676.CDS.1147 or kb|g.261676.CDS.1224 or kb|g.261676.CDS.1250.
- NADP + D-3-Hydroxydodecanoyl-[acp] ⇌ 3-oxododecanoyl-acp + H+ + NADPH in the cytosol_0. (3R)-3-Hydroxydodecanoyl-[acyl-carrier-protein]:NADP+ oxidoreductase (EC 2.3.1.86), encoded by kb|g.261676.CDS.864 or kb|g.261676.CDS.1269 or kb|g.261676.CDS.704 or kb|g.261676.CDS.633 or kb|g.261676.CDS.1134 or kb|g.261676.CDS.1484 or kb|g.261676.CDS.1147 or kb|g.261676.CDS.1224 or kb|g.261676.CDS.1250.
- R-3-hydroxypalmitoyl-acyl-carrierprotein- + NADP ⇌ 3-oxohexadecanoyl-acp + H+ + NADPH in the cytosol_0. (3R)-3-Hydroxypalmitoyl-[acyl-carrier-protein]:NADP+ oxidoreductase (EC 2.3.1.86), encoded by kb|g.261676.CDS.864 or kb|g.261676.CDS.1269 or kb|g.261676.CDS.704 or kb|g.261676.CDS.633 or kb|g.261676.CDS.1134 or kb|g.261676.CDS.1484 or kb|g.261676.CDS.1147 or kb|g.261676.CDS.1224 or kb|g.261676.CDS.1250.
- (2E)-Octenoyl-[acp] + H+ + NADH → Octanoyl-ACP + NAD in the cytosol_0. Octanoyl-[acyl-carrier protein]:malonyl-CoA (EC 1.3.1.9), encoded by kb|g.261676.CDS.1162.
- H+ + Malonyl-acyl-carrierprotein- + Octanoyl-ACP → ACP + CO2 + 3-oxodecanoyl-acp in the cytosol_0. Octanoyl-[acyl-carrier protein]:malonyl-[acyl-carrier-protein] (EC 2.3.1.86), encoded by unknown gene and kb|g.261676.CDS.1343.
- (R)-3-Hydroxydecanoyl-[acyl-carrier protein] + NADP ⇌ H+ + 3-oxodecanoyl-acp + NADPH in the cytosol_0. (3R)-3-Hydroxydecanoyl-[acyl-carrier-protein]:NADP+ oxidoreductase (EC 2.3.1.86), encoded by kb|g.261676.CDS.864 or kb|g.261676.CDS.1269 or kb|g.261676.CDS.704 or kb|g.261676.CDS.633 or kb|g.261676.CDS.1134 or kb|g.261676.CDS.1484 or kb|g.261676.CDS.1147 or kb|g.261676.CDS.1224 or kb|g.261676.CDS.1250.
- H+ + (2E)-Tetradecenoyl-[acp] + NADH → NAD + Myristoyl-ACP in the cytosol_0. Tetradecanoyl-[acyl-carrier protein]:malonyl-CoA (EC 1.3.1.9), encoded by kb|g.261676.CDS.1162.
- H+ + Malonyl-acyl-carrierprotein- + Myristoyl-ACP → ACP + 3-oxohexadecanoyl-acp + CO2 in the cytosol_0. Tetradecanoyl-[acyl-carrier protein]:malonyl-[acyl-carrier-protein] (EC 2.3.1.86), encoded by unknown gene and kb|g.261676.CDS.1343.
- ATP + H2CO3 + Acetyl-CoA ⇌ H+ + Phosphate + ADP + Malonyl-CoA in the cytosol_0. Acetyl-CoA:carbon-dioxide ligase (ADP-forming) (EC 6.4.1.2), encoded by kb|g.261676.CDS.687.
- H+ + NADH + (2E)-Hexenoyl-[acp] → Hexanoyl-ACP + NAD in the cytosol_0. Hexanoyl-[acyl-carrier protein]:malonyl-CoA (EC 1.3.1.9), encoded by kb|g.261676.CDS.1162.
- H+ + Hexanoyl-ACP + Malonyl-acyl-carrierprotein- → ACP + CO2 + 3-oxooctanoyl-acp in the cytosol_0. hexanoyl-[acyl-carrier protein]:malonyl-[acyl-carrier-protein] (EC 2.3.1.86), encoded by unknown gene and kb|g.261676.CDS.1343.
- (2E)-Decenoyl-[acp] + H+ + NADH → Decanoyl-ACP + NAD in the cytosol_0. Decanoyl-[acyl-carrier protein]:malonyl-CoA (EC 1.3.1.9), encoded by kb|g.261676.CDS.1162.
- Decanoyl-ACP + H+ + Malonyl-acyl-carrierprotein- → 3-oxododecanoyl-acp + ACP + CO2 in the cytosol_0. Decanoyl-[acyl-carrier protein]:malonyl-[acyl-carrier-protein] (EC 2.3.1.86), encoded by unknown gene and kb|g.261676.CDS.1343.